GCF_902374605.1 (pascalaldo/bigg_models_data): Nucleotides
Organism: an organism or community that the file does not name
3 reactions and 2 genes.
The model file names no subsystems; reactions are grouped by the subsystem or pathway that their identifiers have in BiGG, VMH, KEGG or MetaCyc, so a group may be only a fragment of its pathway.

- DAMP + DATP ⇌ 2 DADP in the cytosol. Adenylate kinase (d form), encoded by CLOINNGCF_902374605_16575.
- ADPglucose + H2O → AMP + D-Glucose 1-phosphate + 2 H+ in the cytosol. ADPglucose diphosphatase (EC 3.6.1.13, 3.6.1.21, 3.6.1.9), no gene assigned.
- ATP + DIDP; 2'-deoxyinosine-5'-diphosphate(3-) ⇌ ADP + DITP(4-) in the cytosol. Nucleoside-diphosphate kinase (ATP dIDP) (EC 2.7.4.6), encoded by CLOINNGCF_902374605_18200.